A KEGG organism pathway
Organism: Borrelia parkeri (Prokaryotes > Bacteria > Spirochaetota > Borrelia)
Derived from the reference map by orthology, which does not show that the pathway is active here.

## Reactions
  Links Hydrogen sulfide and Sulfur. Hydrogen sulfide + NAD+ <=> Sulfur + NADH + H+ (R10419, EC 1.8.1.18). Catalysed by CoA-dependent NAD(P)H sulfur oxidoreductase: X966_03715.
  Links Hydrogen sulfide and Sulfur. Hydrogen sulfide + NADP+ <=> Sulfur + NADPH + H+ (R10438, EC 1.8.1.18). Catalysed by CoA-dependent NAD(P)H sulfur oxidoreductase: X966_03715.

Name of this pathway: Sulfur cycle - Borrelia parkeri
KEGG pathway bpak01320
Class: Pathway map

## Modules complete in this genome
  Sulfur reduction, sulfur => sulfide (M00986)
